# Cardiolipin Biosynthesis CL(8:0/12:0/a-13:0/17:0) (SMP0227231)

Organism: Homo sapiens
Category: Metabolite Pathway / Metabolic

## Summary
Cardiolipin (CL) is an important component of the inner mitochondrial membrane where it constitutes about 20% of the total lipid composition. It is essential for the optimal function of numerous enzymes that are involved in mitochondrial energy metabolism (Wikipedia). Cardiolipin biosynthesis occurs mainly in the mitochondria, but there also exists an alternative synthesis route for CDP-diacylglycerol that takes place in the endoplasmic reticulum. This second route may supplement this pathway. All membrane-localized enzymes are coloured dark green in the image. First, dihydroxyacetone phosphate (or glycerone phosphate) from glycolysis is used by the cytosolic enzyme glycerol-3-phosphate dehydrogenase [NAD(+)] to synthesize sn-glycerol 3-phosphate. Second, the mitochondrial outer membrane enzyme glycerol-3-phosphate acyltransferase esterifies an acyl-group to the sn-1 position of sn-glycerol 3-phosphate to form 1-acyl-sn-glycerol 3-phosphate (lysophosphatidic acid or LPA). Third, the enzyme 1-acyl-sn-glycerol-3-phosphate acyltransferase converts LPA into phosphatidic acid (PA or 1,2-diacyl-sn-glycerol 3-phosphate) by esterifying an acyl-group to the sn-2 position of the glycerol backbone. PA is then transferred to the inner mitochondrial membrane to continue cardiolipin synthesis. Fourth, magnesium-dependent phosphatidate cytidylyltransferase catalyzes the conversion of PA into CDP-diacylglycerol. Fifth, CDP-diacylglycerol--glycerol-3-phosphate 3-phosphatidyltransferase synthesizes phosphatidylglycerophosphate (PGP). Sixth, phosphatidylglycerophosphatase and protein-tyrosine phosphatase dephosphorylates PGP to form phosphatidylglycerol (PG). Last, cardiolipin synthase catalyzes the synthesis of cardiolipin by transferring a phosphatidyl group from a second CDP-diacylglycerol to PG. It requires a divalent metal cation cofactor.

## Reactions among these elements
1. Dihydroxyacetone phosphate + NADH => Glycerol 3-phosphate + NAD; enzyme: Glycerol-3-phosphate dehydrogenase [NAD(+)], cytoplasmic (GPD1)
2. Octanoyl-CoA + Glycerol 3-phosphate => Coenzyme A + LysoPA(8:0/0:0); enzyme: Glycerol-3-phosphate acyltransferase (GPAM)
3. LysoPA(8:0/0:0) + Lauroyl-CoA => Coenzyme A + PA(8:0/12:0); enzyme: 1-Acyl-sn-glycerol-3-phosphate acyltransferase epsilon

## Proteins
Glycerol-3-phosphate dehydrogenase [NAD(+)], cytoplasmic (GPD1, P21695); 1-Acyl-sn-glycerol-3-phosphate acyltransferase epsilon (AGPAT5, Q9NUQ2); Phosphatidate cytidylyltransferase 2 (CDS2, O95674); CDP-diacylglycerol--glycerol-3-phosphate 3-phosphatidyltransferase, mitochondrial (PGS1, Q32NB8); Phosphatidylglycerophosphatase and protein-tyrosine phosphatase 1 (PTPMT1, Q8WUK0); Cardiolipin synthase (CRLS1, Q9UJA2); Glycerol-3-phosphate acyltransferase

## Genes in the diagram
GPAM

## Metabolites
Coenzyme A; Cytidine monophosphate; Cytidine triphosphate; Dihydroxyacetone phosphate; Glycerol 3-phosphate; Hydrogen Ion; Lauroyl-CoA; LysoPA(8:0/0:0); NAD; NADH; Octanoyl-CoA; PA(8:0/12:0); PG(16:0/16:0); Phosphate; Pyrophosphate; Water

## References
PMID 16678169, PMID 21173190, PMID 22409430, PMID 18238778, PMID 24549054, PMID 7772607, PMID 14702039, PMID 17974005